Thiamine metabolism in Chlamydia trachomatis L2/434/Bu
Subsystem of KBase model GCF_000068585.1, a genome-scale metabolic model of Chlamydia trachomatis L2/434/Bu. It holds 4 reactions and 1 gene.
The model file names no subsystems; reactions are grouped by the subsystem or pathway that their identifiers have in BiGG, VMH, KEGG or MetaCyc, so a group may be only a fragment of its pathway.

- Pyruvate + H+ + Glyceraldehyde3-phosphate => CO2 + 1-deoxy-D-xylulose5-phosphate in the cytosol. 1-Deoxy-D-xylulose-5-phosphate pyruvate-lyase (carboxylating) (EC 2.2.1.7), encoded by CTL0585.
- ADP + H+ + 4-Methyl-5--2-phosphoethyl-thiazole => ATP + 4-Methyl-5--2-hydroxyethyl-thiazole in the cytosol. ATP:4-methyl-5-(2-hydroxyethyl)-thiazole 2-phosphotransferase (EC 2.7.1.50), no gene assigned.
- H+ + Toxopyrimidine + 4-Methyl-5--2-hydroxyethyl-thiazole => H2O + Thiamin in the cytosol. Thiamin hydrolase (EC 3.5.99.2), no gene assigned.
- 2 Phosphate + 2 H+ + Thiamin => 2 H2O + TPP in the cytosol. thiamin diphosphatase, extracellular, no gene assigned.